MegaModel for ASV00257;seqs=100570;samples=517 from 1 members (ModelSEED/MicrobiomeNotebooks): Transport, Inner Membrane
Organism: an organism or community that the file does not name
26 reactions.
The model file names no subsystems; reactions are grouped by the subsystem or pathway that their identifiers have in BiGG, VMH, KEGG or MetaCyc, so a group may be only a fragment of its pathway.

reaction | equation | compartment | EC | gene rule | PMID
L arginine transport in via proton symport, periplasmatic | L-arginine [periplasm] + H+ [periplasm] -> L-arginine [cytosol] + H+ [cytosol] | several | - | - | -
L-asparagine reversible transport via proton symport, periplasmatic | L-asparagine [periplasm] + H+ [periplasm] <-> L-asparagine [cytosol] + H+ [cytosol] | several | - | - | -
CO2 Transporter via Diffusion, periplasmatic | CO2 [periplasm] <-> CO2 [cytosol] | several | - | - | -
chromate transport out via proton antiport, periplasmatic | chromate [cytosol] + H+ [periplasm] <-> chromate [periplasm] + H+ [cytosol] | several | - | - | -
M-diaminopimelic acid ABC transport, periplasmatic | meso-2,6-Diaminoheptanedioate [periplasm] + ATP [cytosol] + H2O [cytosol] -> meso-2,6-Diaminoheptanedioate [cytosol] + ADP [cytosol] + H+ [cytosol] + phosphate [cytosol] | several | - | - | -
deoxyguanosine transport in via proton symport, periplasmatic | Deoxyguanosine [periplasm] + H+ [periplasm] -> Deoxyguanosine [cytosol] + H+ [cytosol] | several | - | - | -
deoxyinosine transport in via proton symport, periplasmatic | Deoxyinosine [periplasm] + H+ [periplasm] -> Deoxyinosine [cytosol] + H+ [cytosol] | several | - | - | -
deoxyuridine transport in via proton symport, periplasmatic | Deoxyuridine [periplasm] + H+ [periplasm] -> Deoxyuridine [cytosol] + H+ [cytosol] | several | - | - | -
D-Lactate Transport via Proton Symport, periplasmatic | D-lactate [periplasm] + H+ [periplasm] <-> H+ [cytosol] + D-lactate [cytosol] | several | - | - | -
L-glutamate transport via proton symport, reversible, periplasmatic | L-glutamate [periplasm] + H+ [periplasm] <-> L-glutamate [cytosol] + H+ [cytosol] | several | - | - | -
Glycerol Transport via Channel, periplasmatic | Glycerol [cytosol] <-> Glycerol [periplasm] | several | - | - | -
H2O Transport via Diffusion, periplasmatic | H2O [periplasm] <-> H2O [cytosol] | several | - | - | -
L-histidine reversible transport via proton symport, periplasmatic | H+ [periplasm] + L-histidine [periplasm] <-> H+ [cytosol] + L-histidine [cytosol] | several | - | - | -
L-isoleucine reversible transport via proton symport, periplasmatic | H+ [periplasm] + L-isoleucine [periplasm] <-> H+ [cytosol] + L-isoleucine [cytosol] | several | - | - | -
Indole transport via proton symport, reversible, periplasmatic | Indole [periplasm] + H+ [periplasm] <-> Indole [cytosol] + H+ [cytosol] | several | - | - | -
Inosine Transport in via Proton Symport, Reversible, periplasmatic | Inosine [periplasm] + H+ [periplasm] <-> Inosine [cytosol] + H+ [cytosol] | several | - | - | -
L-leucine reversible transport via proton symport, periplasmatic | H+ [periplasm] + L-leucine [periplasm] <-> H+ [cytosol] + L-leucine [cytosol] | several | - | - | -
manganese transport in via proton symport, periplasmatic | H+ [periplasm] + Mn2+ [periplasm] -> Mn2+ [cytosol] + H+ [cytosol] | several | - | - | -
L-phenylalanine reversible transport via proton symport, periplasmatic | H+ [periplasm] + L-phenylalanine [periplasm] <-> H+ [cytosol] + L-phenylalanine [cytosol] | several | - | - | -
L-Proline Reversible Transport via Proton Symport, periplasmatic | H+ [periplasm] + L-proline [periplasm] <-> H+ [cytosol] + L-proline [cytosol] | several | - | - | -
spermidine transport via ABC system, periplasmatic | Spermidine [periplasm] + ATP [cytosol] + H2O [cytosol] -> Spermidine [cytosol] + ADP [cytosol] + H+ [cytosol] + phosphate [cytosol] | several | 3.6.3.31 | - | -
thiamine transport via ABC system, periplasmatic | Thiamin [periplasm] + ATP [cytosol] + H2O [cytosol] -> Thiamin [cytosol] + ADP [cytosol] + H+ [cytosol] + phosphate [cytosol] | several | - | - | -
L-tryptophan reversible transport via proton symport, periplasmatic | H+ [periplasm] + L-tryptophan [periplasm] <-> H+ [cytosol] + L-tryptophan [cytosol] | several | - | - | -
L-tyrosine reversible transport via proton symport, periplasmatic | H+ [periplasm] + L-tyrosine [periplasm] <-> H+ [cytosol] + L-tyrosine [cytosol] | several | - | - | -
Urea Transport via Facilitate Diffusion, periplasmatic | Urea [periplasm] <-> Urea [cytosol] | several | - | - | -
L-valine reversible transport via proton symport, periplasmatic | H+ [periplasm] + L-valine [periplasm] <-> H+ [cytosol] + L-valine [cytosol] | several | - | - | -